Cardiolipin Biosynthesis CL(14:0/22:5(7Z,10Z,13Z,16Z,19Z)/20:2(11Z,14Z)/20:5(5Z,8Z,11Z,14Z,17Z)) (SMP0661762)

Organism: Rattus norvegicus
Category: Metabolite Pathway / Metabolic

Summary
Cardiolipin (CL) is an important component of the inner mitochondrial membrane where it constitutes about 20% of the total lipid composition. It is essential for the optimal function of numerous enzymes that are involved in mitochondrial energy metabolism (Wikipedia). Cardiolipin biosynthesis occurs mainly in the mitochondria, but there also exists an alternative synthesis route for CDP-diacylglycerol that takes place in the endoplasmic reticulum. This second route may supplement this pathway. All membrane-localized enzymes are coloured dark green in the image. First, dihydroxyacetone phosphate (or glycerone phosphate) from glycolysis is used by the cytosolic enzyme glycerol-3-phosphate dehydrogenase [NAD(+)] to synthesize sn-glycerol 3-phosphate. Second, the mitochondrial outer membrane enzyme glycerol-3-phosphate acyltransferase esterifies an acyl-group to the sn-1 position of sn-glycerol 3-phosphate to form 1-acyl-sn-glycerol 3-phosphate (lysophosphatidic acid or LPA). Third, the enzyme 1-acyl-sn-glycerol-3-phosphate acyltransferase converts LPA into phosphatidic acid (PA or 1,2-diacyl-sn-glycerol 3-phosphate) by esterifying an acyl-group to the sn-2 position of the glycerol backbone. PA is then transferred to the inner mitochondrial membrane to continue cardiolipin synthesis. Fourth, magnesium-dependent phosphatidate cytidylyltransferase catalyzes the conversion of PA into CDP-diacylglycerol. Fifth, CDP-diacylglycerol--glycerol-3-phosphate 3-phosphatidyltransferase synthesizes phosphatidylglycerophosphate (PGP). Sixth, phosphatidylglycerophosphatase and protein-tyrosine phosphatase dephosphorylates PGP to form phosphatidylglycerol (PG). Last, cardiolipin synthase catalyzes the synthesis of cardiolipin by transferring a phosphatidyl group from a second CDP-diacylglycerol to PG. It requires a divalent metal cation cofactor.

References
PMID 15057822, PMID 22673903, PMID 15489334, PMID 15632090